One subsystem of agita_genomic (mishakula-group/Dechloromonas_agitata_GSM), a genome-scale metabolic model of an organism or community that the file does not name: 6 reactions and 5 genes.

1. Dodecanoyl-[acyl-carrier-protein] hydrolase, EC 3.1.2.21
   H2O-c0 + Dodecanoyl-ACP -> H+-c0 + ACP-c0 + ddca  (cytosol)
   Genes: NZ_KI912532_1_143149_141098 or NZ_KI912532_1_2024829_2026937 or NZ_KI912532_1_224895_222478 or NZ_KI912532_1_2482969_2480840 or NZ_KI912532_1_2550256_2552613
   KEGG R04014; MetaNetX MNXR108591

2. fatty-acyl-ACP hydrolase, EC 3.1.2.14
   H2O-c0 + Decanoyl-ACP -> H+-c0 + ACP-c0 + Decanoate  (cytosol)
   KEGG R08158; MetaNetX MNXR111735

3. fatty-acyl-ACP hydrolase, EC 3.1.2.14
   H2O-c0 + Myristoyl-ACP -> H+-c0 + ACP-c0 + Myristic acid  (cytosol)
   KEGG R08159; MetaNetX MNXR111736

4. fatty-acyl-ACP hydrolase, EC 3.1.2.14
   H2O-c0 + Octanoyl-ACP -> H+-c0 + ACP-c0 + octanoate-c0  (cytosol)
   KEGG R08157; MetaNetX MNXR111734

5. fatty-acyl-ACP hydrolase, EC 3.1.2.14
   H2O-c0 + Octadecanoyl-ACP -> H+-c0 + ACP-c0 + ocdca-c0  (cytosol)

6. RXN-9548, EC 3.1.2.14
   H2O-c0 + Stearoyl-[acyl-carrier protein] -> H+-c0 + ACP-c0 + ocdca-c0  (cytosol)

Genes: NZ_KI912532_1_143149_141098, NZ_KI912532_1_2024829_2026937, NZ_KI912532_1_224895_222478, NZ_KI912532_1_2482969_2480840, NZ_KI912532_1_2550256_2552613

Subsystem: palmitoleate biosynthesis II (plants and bacteria)